46506.2062 (emmamglass/PATHGENN): Folate biosynthesis
Organism: Bacteroides stercoris
16 reactions and 20 genes.
The model file names no subsystems; reactions are grouped by the subsystem or pathway that their identifiers have in BiGG, VMH, KEGG or MetaCyc, so a group may be only a fragment of its pathway.
Gene identifiers with a prefix, such as gmo:NCTC11323_00860, appear to be sequence matches in KEGG and can belong to other species.

reaction | equation | compartment | EC | gene rule | PMID
Gtp 8,9-Hydrolase | H2O + GTP => Formamidopyrimidine nucleoside triphosphate + H+ | cytosol | 3.5.4.16 | gmo:NCTC11323_00860 or bhl:Bache_0078 or wsu:WS2117 | -
Formamidopyrimidine Nucleoside Triphosphate Amidohydrolase | H2O + Formamidopyrimidine nucleoside triphosphate <=> 2,5-Diaminopyrimidine nucleoside triphosphate + Formate + H+ | cytosol | 3.5.4.16 | gmo:NCTC11323_00860 or bhl:Bache_0078 or wsu:WS2117 | -
2,5-Diaminopyrimidine Nucleoside Triphosphate Mutase | 2,5-Diaminopyrimidine nucleoside triphosphate <=> 2,5-Diamino-6-(5'-triphosphoryl-3',4'-trihydroxy-2'-oxopentyl)- amino-4-oxopyrimidine | cytosol | 3.5.4.16 | gmo:NCTC11323_00860 or bhl:Bache_0078 or wsu:WS2117 | -
2-Amino-4-Hydroxy-6-(Erythro-1,2,3-Trihydroxypropyl) Dihydropteridine Triphosphate Hydrolase | 2,5-Diamino-6-(5'-triphosphoryl-3',4'-trihydroxy-2'-oxopentyl)- amino-4-oxopyrimidine => H2O + 7,8-Dihydroneopterin 3'-triphosphate | cytosol | 3.5.4.16 | gmo:NCTC11323_00860 or bhl:Bache_0078 or wsu:WS2117 | -
2-Amino-4-Hydroxy-6-(Erythro-1,2,3-Trihydroxypropyl) Dihydropteridine Triphosphate Phosphohydrolase (Alkaline Optimum) | 7,8-Dihydroneopterin 3'-triphosphate + 3 H2O => Dihydroneopterin + 3 Phosphate + 2 H+ | cytosol | 3.1.3.1 | llm:llmg_1854 or bcel:BcellWH2_01830 or bun:Bun01g_00700 or bun:Bun01g_03380 | -
Dihydroneopterin Aldolase | Dihydroneopterin <=> Glycolaldehyde + 6-hydroxymethyl dihydropterin | cytosol | 4.1.2.25 | bun:Bun01g_00050 | -
2-Amino-4-hydroxy-6-hydroxymethyl-7,8-dihydropteridine:4- | 6-hydroxymethyl dihydropterin + ABEE <=> H2O + Dihydropteroate | cytosol | 2.5.1.15 | bis:DXK01_002715 | -
7,8-dihydrofolate synthetase | ATP + L-Glutamate + Dihydropteroate => ADP + Phosphate + H+ + Dihydrofolate | cytosol | 6.3.2.12, 6.3.2.17 | bun:Bun01g_31260 | -
2-amino-4-hydroxy-6-hydroxymethyldihydropteridine diphosphokinase | ATP + 6-hydroxymethyl dihydropterin <=> AMP + 2 H+ + 2-Amino-4-hydroxy-6-hydroxymethyl-7-8-dihydropteridinediphosphate | cytosol | 2.7.6.3 | glj:GKIL_3835 or bcel:BcellWH2_00053 or bcel:BcellWH2_02884 | -
(2-amino-4-hydroxy-7,8-dihydropteridin-6-yl)methyl-diphosphate:4-aminobenzoate 2-amino-4-hydroxydihydropteridine-6-methenyltransferase | ABEE + 2-Amino-4-hydroxy-6-hydroxymethyl-7-8-dihydropteridinediphosphate => Dihydropteroate + PPi | cytosol | 2.5.1.15 | bis:DXK01_002715 | -
2-Amino-4-Hydroxy-6-(Erythro-1,2,3-Trihydroxypropyl) Dihydropteridine Triphosphate Lyase | 7,8-Dihydroneopterin 3'-triphosphate <=> 6-Pyruvoyltetrahydropterin + Triphosphate | cytosol | 4.2.3.12 | bun:Bun01g_19740 or bxy:BXY_24500 | -
7,8-Dihydroneopterin 3'-Triphosphate Acetaldehyde-Lyase (6-Carboxy-5,6,7,8-Tetrahydropterin And Triphosphate-Forming) | H2O + 7,8-Dihydroneopterin 3'-triphosphate <=> 2-amino-4-oxo-3,4,5,6,7,8-hexahydropteridine-6-carboxylate + H+ + Acetaldehyde + Triphosphate | cytosol | 4.1.2.50 | bun:Bun01g_19740 or bxy:BXY_24500 | -
Aminodeoxychorismate Synthase | L-Glutamine + Chorismate <=> L-Glutamate + ADC | cytosol | 2.6.1.85 | bzg:C4H11_12465 | -
Aminodeoxychorismate Lyase | ADC => Pyruvate + H+ + ABEE | cytosol | 4.1.3.38 | bhl:Bache_1228 | -
Molybdenum Cofactor Biosynthesis Protein 1 | H2O + GTP => 8-amino-2,12,12-trihydroxy-4,4a,5a,6,9,10,11,11a,12,12a-decahydro-[1,3,2]dioxaphosphinino[4',5':5,6]pyrano[3,2-g]pteridine 2-oxide + PPi + H+ | cytosol | 4.1.99.18 | mtuh:I917_06110 or pbj:VN24_18280 | -
7-carboxy-7-carbaguanine:ammonia ligase (ADP-forming) | 2-amino-4-oxo-4,7-dihydro-3H-pyrrolo[2,3-d]pyrimidine-5-carboxylate + ATP + NH3 => 7-Cyano-7-deazaguanine + H2O + ADP + Phosphate + H+ | cytosol | 6.3.4.20 | bcac:CGC64_16115 | -